One subsystem of agita_genomic (mishakula-group/Dechloromonas_agitata_GSM), a genome-scale metabolic model of an organism or community that the file does not name: 5 reactions and 1 gene.

reaction | equation | compartment | EC | gene rule | PMID
Butanoyl-CoA:acetate CoA-transferase | Acetate-c0 + Butyryl-CoA-c0 <=> Acetyl-CoA-c0 + Butyrate | cytosol | 2.8.3.1, 2.8.3.8 | NZ_KI912532_1_441467_439833 | -
Acetoacetyl-CoA:acetate CoA-transferase | Acetate-c0 + Acetoacetyl-CoA-c0 <=> Acetyl-CoA-c0 + Acetoacetate-c0 | cytosol | 2.8.3.1, 2.8.3.8 | NZ_KI912532_1_441467_439833 | -
3-hydroxy-5-oxohexanoyl-CoA:acetate CoA-transferase | H+-c0 + Acetyl-CoA-c0 + 3-Hydroxy-5-oxohexanoate <=> Acetate-c0 + 3-Hydroxy-5-oxohexanoyl-CoA | cytosol | 2.8.3.1, 2.8.3.8 | NZ_KI912532_1_441467_439833 | -
Acyl-CoA:acetate CoA-transferase | Acetate-c0 + Acyl-CoA-c0 => H+-c0 + Acetyl-CoA-c0 + Alkanate | cytosol | 2.8.3.1, 2.8.3.8 | NZ_KI912532_1_441467_439833 | -
Acetyl-CoA:hexanoate-CoA transferase | Acetyl-CoA-c0 + Hexanoate-c0 <=> Acetate-c0 + Hexanoyl-CoA | cytosol | 2.8.3.1, 2.8.3.8 | NZ_KI912532_1_441467_439833 | -

Subsystem: PHLOROGLUCINOL-DEG-PWY